One subsystem of iHol (Cecilio8422/iHol_GSMM), a genome-scale metabolic model of an organism or community that the file does not name: 4 reactions and 4 genes.

1. GLUTARYL-COA-DEHYDROG-RXN
   FAD + glutaryl-CoA + H+ -> FADH2 + glutaconyl-CoA  (cytosol)
   Genes: Rhimi1_1_201465

2. GLUTACONYL-COA-DECARBOXYLASE-RXN, EC 4.1.1.70
   glutaconyl-CoA + H+ -> CO2 + crotonyl-CoA  (cytosol)
   Genes: Rhimi1_1_201465

3. 3-HYDROXBUTYRYL-COA-DEHYDRATASE-RXN, EC 4.2.1.55
   crotonyl-CoA + H2O -> (R)-3-hydroxybutanoyl-CoA  (cytosol)
   Genes: Rhimi1_1_210456 or Rhimi1_1_241241

4. BHBDCLOS-RXN, EC 1.1.1.35
   (R)-3-hydroxybutanoyl-CoA + NAD+ -> acetoacetyl-CoA + NADH + H+  (cytosol)
   Genes: Rhimi1_1_314182 or Rhimi1_1_210456

Subsystem: glutaryl-CoA degradation